Arginine and proline metabolism in an organism or community that the file does not name
Subsystem of R_intestinalis (behzadk/ParaGEM), a genome-scale metabolic model of an organism or community that the file does not name. It holds 27 reactions and 17 genes.
The model file names no subsystems; reactions are grouped by the subsystem or pathway that their identifiers have in BiGG, VMH, KEGG or MetaCyc, so a group may be only a fragment of its pathway.

1. Acetylornithine deacetylase, EC 3.5.1.16
   N2-Acetyl-L-ornithine + H2O -> Acetate + Ornithine  (cytosol)

2. Ornithine carbamoyltransferase, EC 2.1.3.3
   Carbamoyl phosphate + Ornithine <-> L-Citrulline + H+ + Phosphate  (cytosol)
   Genes: EEV02783_1

3. Argininosuccinate synthase, EC 6.3.4.5
   L-Aspartate + ATP + L-Citrulline -> AMP + N(omega)-(L-Arginino)succinate + H+ + Diphosphate  (cytosol)
   Genes: EEU99776_1

4. Argininosuccinate lyase, EC 4.3.2.1
   N(omega)-(L-Arginino)succinate <-> L-Arginine + Fumarate  (cytosol)
   Genes: EEU99441_1

5. Arginine decarboxylase, EC 4.1.1.19
   L-Arginine + H+ -> Agmatine + CO2  (cytosol)
   Genes: EEV01172_1

6. Agmatinase, EC 3.5.3.11
   Agmatine + H2O -> Putrescine + Urea  (cytosol)

7. Spermidine synthase, EC 2.5.1.16
   S-Adenosylmethioninamine + Putrescine -> 5-Methylthioadenosine + H+ + Spermidine  (cytosol)
   Genes: EEV01173_1

8. Methylthioadenosine nucleosidase, EC 3.2.2.9
   5-Methylthioadenosine + H2O -> 5-Methylthio-D-ribose + Adenine  (cytosol)
   Genes: EEV00243_1

9. 5-methylthioribose kinase, EC 2.7.1.100
   5-Methylthio-D-ribose + ATP -> ADP + H+ + 5-Methylthio-5-deoxy-D-ribose 1-phosphate  (cytosol)

10. 5-methylthioribose-1-phosphate isomerase, EC 5.3.1.23
   5-Methylthio-5-deoxy-D-ribose 1-phosphate <-> 5-Methylthio-5-deoxy-D-ribulose 1-phosphate  (cytosol)
   Genes: EEU99579_1

11. 5-Methylthio-5-deoxy-D-ribulose 1-phosphate dehydratase, EC 4.2.1.109
   5-Methylthio-5-deoxy-D-ribulose 1-phosphate -> H2O + 2,3-diketo-5-methylthio-1-phosphopentane  (cytosol)

12. 2,3-diketo-5-methylthio-1-phosphopentane degradation reaction
   3 H2O + 2 NAD+ + 2,3-diketo-5-methylthio-1-phosphopentane -> Formate + 4 H+ + 2 NADH + Phosphate + 2-keto-4-methylthiobutyrate  (cytosol)

13. 2-keto-4-methylthiobutyrate transamination, EC 2.6.1.5, 2.6.1.57
   L-Glutamate + 2-keto-4-methylthiobutyrate -> 2-Oxoglutarate + L-Methionine  (cytosol)
   Genes: EEU99076_1

14. Acetylornithine transaminase, EC 2.6.1.11
   N2-Acetyl-L-ornithine + 2-Oxoglutarate <-> N-Acetyl-L-glutamate 5-semialdehyde + L-Glutamate  (cytosol)
   Genes: EEU99770_1

15. N-acetyl-g-glutamyl-phosphate reductase, EC 1.2.1.38
   N-Acetyl-L-glutamate 5-semialdehyde + NADP+ + Phosphate <-> N-Acetyl-L-glutamyl 5-phosphate + H+ + NADPH  (cytosol)
   Genes: EEU99774_1

16. N-acetylglutamate synthase, EC 2.3.1.1
   Acetyl-CoA + L-Glutamate -> N-Acetyl-L-glutamate + CoA + H+  (cytosol)
   Genes: EEU99772_1

17. Acetylglutamate kinase, EC 2.7.2.8
   N-Acetyl-L-glutamate + ATP -> N-Acetyl-L-glutamyl 5-phosphate + ADP  (cytosol)
   Genes: EEU99771_1

18. Glutamate 5-kinase, EC 2.7.2.11
   ATP + L-Glutamate -> ADP + L-Glutamate 5-phosphate  (cytosol)
   Genes: EEV02240_1

19. Glutamate-5-semialdehyde dehydrogenase, EC 1.2.1.41
   L-Glutamate 5-phosphate + H+ + NADPH -> L-Glutamate 5-semialdehyde + NADP+ + Phosphate  (cytosol)
   Genes: EEV02244_1

20. L-glutamate 5-semialdehyde dehydratase (spontaneous)
   L-Glutamate 5-semialdehyde -> 1-Pyrroline-5-carboxylate + H+ + H2O  (cytosol)
   Genes: none (spontaneous)

21. Pyrroline-5-carboxylate reductase, EC 1.5.1.2
   1-Pyrroline-5-carboxylate + 2 H+ + NADPH -> NADP+ + L-Proline  (cytosol)
   Genes: EEV02261_1

22. Pyrroline-5-carboxylate reductase(nadh), EC 1.5.99.8
   1-Pyrroline-5-carboxylate + 2 H+ + NADH -> NAD+ + L-Proline  (cytosol)
   Genes: EEV02261_1

23. Glutamate 5 semialdehyde dehydrogenase, EC 1.2.1.41
   L-Glutamate 5-phosphate + H+ + NADH -> L-Glutamate 5-semialdehyde + NAD+ + Phosphate  (cytosol)
   Genes: EEV02244_1

24. Ornithine transaminase, EC 2.6.1.13
   2-Oxoglutarate + Ornithine -> L-Glutamate + L-Glutamate 5-semialdehyde  (cytosol)
   Genes: EEU99770_1

25. Ornithine Decarboxylase, EC 4.1.1.17
   H+ + Ornithine -> CO2 + Putrescine  (cytosol)
   Genes: EEV01172_1

26. Adenosylmethionine decarboxylase, EC 4.1.1.50
   S-Adenosyl-L-methionine + H+ -> S-Adenosylmethioninamine + CO2  (cytosol)

27. Carbamoyl-phosphate synthase (glutamine-hydrolysing), EC 6.3.5.5
   2 ATP + L-Glutamine + H2O + Bicarbonate -> 2 ADP + Carbamoyl phosphate + L-Glutamate + 2 H+ + Phosphate  (cytosol)
   Genes: EEV02964_1 and EEV02965_1

Genes: EEU99771_1, EEU99772_1, EEU99770_1, EEU99774_1, EEV01172_1, EEU99441_1, EEU99776_1, EEV02964_1, EEV02965_1, EEV02244_1, EEV02240_1, EEV00243_1, EEU99579_1, EEV02783_1, EEV02261_1, EEV01173_1, EEU99076_1